Tryptophan metabolism in Limosilactobacillus reuteri
Subsystem of Lactobacillus reuteri strain I49 (Tjmoutinho/Lactobacillus), a genome-scale metabolic model of Limosilactobacillus reuteri. It holds 3 reactions and 2 genes.
The model file names no subsystems; reactions are grouped by the subsystem or pathway that their identifiers have in BiGG, VMH, KEGG or MetaCyc, so a group may be only a fragment of its pathway.

reaction | equation | compartment | EC | gene rule | PMID
rxn03366 | H2O + NADP + 5-(2'-Formylethyl)-4,6-dihydroxypicolinate ⇌ NADPH + 2 H+ + 5-(2'-Carboxyethyl)-4,6-dihydroxypicolinate | cytosol | 1.2.1.- | 1598_._349_._peg_._416 | -
rxn03365 | H2O + NAD + 5-(2'-Formylethyl)-4,6-dihydroxypicolinate ⇌ NADH + 2 H+ + 5-(2'-Carboxyethyl)-4,6-dihydroxypicolinate | cytosol | 1.2.1.- | 1598_._349_._peg_._416 | -
Indole-3-acetamide amidohydrolase | H2O + Indole-3-acetamide → NH3 + Indoleacetate | cytosol | 3.5.1.4 | 1598_._349_._peg_._717 | -

Genes: 1598_._349_._peg_._416, 1598_._349_._peg_._717